One subsystem of MALME_3M (SysBioChalmers/EnzymeConstrained_humanModels), a genome-scale metabolic model of Homo sapiens: 36 reactions and 17 genes.

1. HMR_4122, EC 1.1.1.22
   H2O + 2 NAD+ + UDP-glucose -> 3 H+ + 2 NADH + UDP-glucuronate  (cytosol)
   Genes: UGDH
   Evidence: PMID 9737970, 9850599

2. HMR_4837, EC 3.2.1.28
   H2O + trehalose -> 2 glucose  (extracellular)
   Genes: PGGHG
   Evidence: PMID 5125320, 8222277, 8773341, 9427547

3. HMR_9727, EC 2.4.1.11
   UDP-glucose -> UDP + glycogen  (cytosol)
   Genes: GYS1 or PPP1R3C or PPP1R3B

4. HMR_8568, EC 3.2.1.1
   H2O + maltodecaose -> fructose + maltononaose  (cytosol)
   Genes: AMY2B

5. Alpha-Amylase, EC 3.2.1.1
   2 H2O + maltononaose -> 2 fructose + maltoheptaose  (cytosol)
   Genes: AMY2B

6. Alpha-Amylase, EC 3.2.1.1
   H2O + maltoheptaose -> fructose + maltohexaose  (cytosol)
   Genes: AMY2B

7. Alpha-Amylase, EC 3.2.1.1
   H2O + maltohexaose -> fructose + maltopentaose  (cytosol)
   Genes: AMY2B

8. Alpha-Amylase, EC 3.2.1.1
   H2O + maltopentaose -> fructose + maltotetraose  (cytosol)
   Genes: AMY2B

9. Alpha-Amylase, EC 3.2.1.1
   H2O + maltotetraose -> fructose + maltotriose  (cytosol)
   Genes: AMY2B

10. HMR_8591, EC 3.2.1.20
   H2O + maltotriose -> glucose + maltose  (cytosol)
   Genes: GANC

11. Alpha-Amylase, EC 3.2.1.1
   H2O + maltose -> 2 fructose  (cytosol)
   Genes: AMY2B

12. HMR_8587, EC 3.2.1.20
   H2O + maltose -> 2 glucose  (cytosol)
   Genes: GANC

13. Alpha-Amylase, EC 3.2.1.1
   H2O + maltotriose -> fructose + maltose  (cytosol)
   Genes: AMY2B

14. HMR_8569, EC 3.2.1.1
   H2O + maltodecaose -> glucose + maltononaose  (extracellular)
   Genes: AMY2B

15. Alpha-Amylase, EC 3.2.1.1
   2 H2O + maltononaose -> 2 glucose + maltoheptaose  (extracellular)
   Genes: AMY2B

16. Alpha-Amylase, EC 3.2.1.1
   H2O + maltoheptaose -> glucose + maltohexaose  (extracellular)
   Genes: AMY2B

17. Alpha-Amylase, EC 3.2.1.1
   H2O + maltohexaose -> glucose + maltopentaose  (extracellular)
   Genes: AMY2B

18. Alpha-Amylase, EC 3.2.1.1
   H2O + maltopentaose -> glucose + maltotetraose  (extracellular)
   Genes: AMY2B

19. Alpha-Amylase, EC 3.2.1.1
   H2O + maltotetraose -> glucose + maltotriose  (extracellular)
   Genes: AMY2B

20. HMR_8581, EC 3.2.1.1
   H2O + maltotriose -> glucose + maltose  (extracellular)
   Genes: AMY2B

21. HMR_3989, EC 3.2.1.20
   H2O + maltose -> 2 glucose  (extracellular)
   Genes: CAPN3 or GAA or GANC
   Evidence: PMID 1885588, 2141837, 3128290, 6362728, 7358666

22. HMR_8592, EC 3.2.1.20
   H2O + maltotriose -> glucose + maltose  (lysosome)
   Genes: GAA

23. HMR_8589, EC 3.2.1.20
   H2O + maltose -> 2 glucose  (lysosome)
   Genes: GAA

24. Alpha-Amylase, Extracellular (Glygn2 -> Glygn4), EC 3.2.1.1
   8 H2O + glycogenin G4G7 -> 8 glucose + Glycogen, Structure 4 (Glycogenin-1,6-{2[1,4-Glc], [1,4-Glc]})  (extracellular)
   Genes: SLC3A2 or AMY2B

25. Alpha, Alpha-Trehalase, EC 3.2.1.28
   H2O + trehalose -> 2 glucose  (cytosol)
   Genes: PGGHG

26. UDPglucose Pyrophosphohydrolase, EC 3.6.1.45
   H2O + UDP-glucose -> 2 H+ + UMP + glucose-1-phosphate  (extracellular)
   Genes: ENPP1
   Evidence: PMID 11579996, 11946484, 12429023, 12846830, 1315502, 2822037, 2848456, 3001038, 4403504, 7532398, 7860751, 8001561

27. HMR_5395, EC 2.4.1.186
   glycogenin + 8 UDP-glucose -> glycogenin G8 + 8 UDP  (cytosol)
   Genes: GYG2 or GYG1
   Evidence: PMID 12133002, 4475632, 5810070

28. HMR_5396, EC 2.4.1.11
   glycogenin G8 + 3 UDP-glucose -> glycogenin G11 + 3 UDP  (cytosol)
   Genes: GYG2 or GYS1 or GYG1
   Evidence: PMID 12133002, 4475632, 5810070

29. HMR_5397, EC 2.4.1.18
   glycogenin G11 -> glycogenin G4G7  (cytosol)
   Genes: GBE1
   Evidence: PMID 12133002, 4475632, 5810070

30. HMR_5398, EC 2.4.1.1
   glycogenin G4G7 + 3 Pi -> 3 glucose-1-phosphate + glycogenin G4G4  (cytosol)
   Genes: PYGL or PYGB
   Evidence: PMID 12133002, 4475632, 5810070

31. HMR_5399, EC 2.4.1.25
   glycogenin G4G4 -> glycogenin G7G1  (cytosol)
   Genes: AGL
   Evidence: PMID 12133002, 4475632, 5810070

32. HMR_5400, EC 3.2.1.33
   glycogenin G7G1 + H2O -> glucose + glycogenin G7  (cytosol)
   Genes: AGL
   Evidence: PMID 12133002, 4475632, 5810070

33. HMR_5401, EC 2.4.1.1
   glycogenin G7 + 7 Pi -> 7 glucose-1-phosphate + glycogenin  (cytosol)
   Genes: PYGL or PYGB
   Evidence: PMID 12133002, 4475632, 5810070

34. Glycogen Phosphorylase (Amyls -> Glc-D), EC 2.4.1.1
   glycogenin G7 + 7 H2O -> 7 glucose + Tyr-194 Of Apo-Glycogenin Protein (Primer For Glycogen Synthesis)  (cytosol)
   Genes: PYGL or PYGB
   Evidence: PMID 3346228

35. Glycogenin Self-Glucosylation
   8 UDP-glucose + Tyr-194 Of Apo-Glycogenin Protein (Primer For Glycogen Synthesis) -> glycogenin + 8 H+ + 8 UDP  (cytosol)
   Genes: (GYS1 and GYG1) or (GYG2 and GYS1)
   Evidence: PMID 15238248, 8602861, 9857012

36. Glycogen Debranching Enzyme, EC 3.2.1.33
   glycogenin G4G4 + H2O -> glucose + glycogenin G7  (cytosol)
   Genes: AGL
   Evidence: PMID 1374391

Genes: CAPN3, GAA, GANC, UGDH, PGGHG, GYG2, GYG1, GYS1, PPP1R3C, PPP1R3B, GBE1, PYGL, PYGB, AGL, AMY2B, SLC3A2, ENPP1

Subsystem: Starch and sucrose metabolism